Carbon fixation pathways in prokaryotes - Klebsiella pneumoniae subsp. pneumoniae KPR0928
KEGG pathway kpq00720
Organism: Klebsiella pneumoniae subsp. pneumoniae KPR0928 (Prokaryotes > Bacteria > Enterobacteria > Klebsiella)
The steps and any description are KEGG's general ones. This genome's genes are matched to them by orthology.
Class: Metabolism > Energy metabolism

## Phosphate acetyltransferase-acetate kinase pathway, acetyl-CoA => acetate (module M00579, complete in this genome)
1. Acetyl-CoA <=> Acetyl phosphate. Acetyl-CoA + Orthophosphate <=> CoA + Acetyl phosphate (R00230, EC 2.3.1.8). Catalysed by phosphate acetyltransferase: KPR0928_18345.
2. Acetyl phosphate <=> Acetate. ATP + Acetate <=> ADP + Acetyl phosphate (R00315, EC 2.7.2.1). Catalysed by acetate kinase: KPR0928_18340.

## Reductive citrate cycle (Arnon-Buchanan cycle) (module M00173, partly present)
1. Acetyl-CoA => Pyruvate. 2 Reduced ferredoxin + Acetyl-CoA + CO2 + 2 H+ <=> 2 Oxidized ferredoxin + Pyruvate + CoA (R01196, EC 1.2.7.1). Catalysed by pyruvate-ferredoxin/flavodoxin oxidoreductase: KPR0928_11800. Alternatively: Pyruvate + CoA + Oxidized flavodoxin <=> Acetyl-CoA + CO2 + Reduced flavodoxin (R10866, EC 1.2.8.1). Catalysed by pyruvate-ferredoxin/flavodoxin oxidoreductase: KPR0928_11800.
2. Pyruvate => Phosphoenolpyruvate. ATP + Pyruvate + H2O <=> AMP + Phosphoenolpyruvate + Orthophosphate (R00199, EC 2.7.9.2). Catalysed by pyruvate, water dikinase: KPR0928_15505.
3. Phosphoenolpyruvate => Oxaloacetate. Orthophosphate + Oxaloacetate <=> H2O + Phosphoenolpyruvate + CO2 (R00345, EC 4.1.1.31). Catalysed by phosphoenolpyruvate carboxylase: KPR0928_00500.
4. Oxaloacetate => (S)-Malate. (S)-Malate + NAD+ <=> Oxaloacetate + NADH + H+ (R00342, EC 1.1.1.37). Catalysed by malate dehydrogenase: KPR0928_23280.
5. (S)-Malate <=> Fumarate. (S)-Malate <=> Fumarate + H2O (R01082, EC 4.2.1.2). Catalysed by fumarate hydratase D: KPR0928_15350; fumarate hydratase, class I: KPR0928_12110, KPR0928_12260; fumarate hydratase, class II: fumC (KPR0928_12115).
6. Fumarate <=> Succinate. Quinone + Succinate <=> Hydroquinone + Fumarate (R02164, EC 1.3.5.1). Catalysed by succinate dehydrogenase flavoprotein subunit: sdhA (KPR0928_07750); succinate dehydrogenase iron-sulfur subunit: sdhB (KPR0928_07755); succinate dehydrogenase cytochrome b subunit: sdhC (KPR0928_07740); succinate dehydrogenase membrane anchor subunit: sdhD (KPR0928_07745); succinate dehydrogenase flavoprotein subunit: KPR0928_02075; succinate dehydrogenase iron-sulfur subunit: KPR0928_02070; succinate dehydrogenase subunit C: KPR0928_02065; succinate dehydrogenase subunit D: KPR0928_02060. Alternatively: Succinate + NAD+ <=> Fumarate + NADH + H+ (R00402, EC 1.3.1.6). Catalysed by fumarate reductase (NADH): KPR0928_12270.
7. Succinate => Succinyl-CoA. ATP + Succinate + CoA <=> ADP + Orthophosphate + Succinyl-CoA (R00405, EC 6.2.1.5). Catalysed by succinyl-CoA synthetase alpha subunit: KPR0928_07775; succinyl-CoA synthetase beta subunit: sucC (KPR0928_07770).
8. Succinyl-CoA => 2-Oxoglutarate. Reaction R01197. No gene is listed for this step.
9. 2-Oxoglutarate => Isocitrate. Isocitrate + NADP+ <=> 2-Oxoglutarate + CO2 + NADPH + H+ (R00267, EC 1.1.1.42). Catalysed by isocitrate dehydrogenase: KPR0928_10240.
10. Isocitrate => cis-Aconitate. Isocitrate <=> cis-Aconitate + H2O (R01900, EC 4.2.1.3). Catalysed by aconitate hydratase 2 / 2-methylisocitrate dehydratase: KPR0928_04255; aconitate hydratase A / 2-methylisocitrate dehydratase: KPR0928_10960.
11. cis-Aconitate => Citrate. Citrate <=> cis-Aconitate + H2O (R01325, EC 4.2.1.3). Catalysed by aconitate hydratase 2 / 2-methylisocitrate dehydratase: KPR0928_04255; aconitate hydratase A / 2-methylisocitrate dehydratase: KPR0928_10960.
12. Citrate => (3S)-Citryl-CoA. Reaction R01322. No gene is listed for this step.
13. (3S)-Citryl-CoA => Oxaloacetate + Acetyl-CoA. Reaction R00354. No gene is listed for this step.

## Further reactions
- Acetyl-CoA => Malonyl-CoA. ATP + Acetyl-CoA + HCO3- <=> ADP + Orthophosphate + Malonyl-CoA (R00742, EC 6.4.1.2). Catalysed by acetyl-CoA carboxylase, biotin carboxylase subunit: KPR0928_23385; acetyl-CoA carboxylase carboxyl transferase subunit alpha: KPR0928_04650; acetyl-CoA carboxylase carboxyl transferase subunit beta: KPR0928_18435; acetyl-CoA carboxylase biotin carboxyl carrier protein: KPR0928_23380.
- Acetoacetyl-CoA => Acetyl-CoA. 2 Acetyl-CoA <=> CoA + Acetoacetyl-CoA (R00238, EC 2.3.1.9). Catalysed by acetyl-CoA C-acetyltransferase: KPR0928_13120, KPR0928_14960, KPR0928_21080.
- CO2 => Formate. CO2 + Hydrogen <=> Formate (R12754, EC 1.17.98.5). Catalysed by formate dehydrogenase (hydrogenase) / hydrogen-dependent carbon dioxide reductase: KPR0928_15140.
- 10-Formyltetrahydrofolate => 5,10-Methenyltetrahydrofolate. 5,10-Methenyltetrahydrofolate + H2O <=> 10-Formyltetrahydrofolate + H+ (R01655, EC 3.5.4.9). Catalysed by methylenetetrahydrofolate dehydrogenase (NADP+) / methenyltetrahydrofolate cyclohydrolase: KPR0928_06065.
- 5,10-Methenyltetrahydrofolate => 5,10-Methylenetetrahydrofolate. 5,10-Methylenetetrahydrofolate + NADP+ <=> 5,10-Methenyltetrahydrofolate + NADPH (R01220, EC 1.5.1.5). Catalysed by methylenetetrahydrofolate dehydrogenase (NADP+) / methenyltetrahydrofolate cyclohydrolase: KPR0928_06065.
- 5,10-Methylenetetrahydrofolate => 5-Methyltetrahydrofolate. 5-Methyltetrahydrofolate + NAD+ <=> 5,10-Methylenetetrahydrofolate + NADH + H+ (R07168, EC 1.5.1.54). Catalysed by methylenetetrahydrofolate reductase (NADH): metF (KPR0928_00470).
- Acetate => Acetyl-CoA. ATP + Acetate + CoA <=> AMP + Diphosphate + Acetyl-CoA (R00235, EC 6.2.1.1). Catalysed by acetyl-CoA synthetase: KPR0928_01680.

## Modules complete in this genome
- Phosphate acetyltransferase-acetate kinase pathway, acetyl-CoA => acetate (M00579)
